One subsystem of Path2Models BMID000000141030, a genome-scale metabolic model of Mycoplasma gallisepticum (strain R(low / passage 15 / clone 2)): 3 reactions and 3 genes.
The model assigns no subsystems; reactions are grouped by the KEGG pathway of their KEGG reaction, so a group may be only a fragment of its pathway. Arrows are two-way because the pipeline did not curate directions.

reaction | equation | compartment | EC | gene rule | PMID
ATP:propanoate phosphotransferase | ATP + propionate <-> propanoyl phosphate + ADP | intracellular | 2.7.2.1, 2.7.2.15 | MGA_0169 | -
propanoyl-CoA:phosphate propanoyltransferase | CoA + propanoyl phosphate <-> propionyl-CoA(4-) + phosphate | intracellular | 2.3.1.8, 2.3.1.n10 | MGA_0432 | -
2-Hydroxybutyrate:NAD+ oxidoreductase | H(+) + NADH(2-) + 2-oxobutanoate <-> 2-hydroxybutyrate + NAD(+) | intracellular | 1.1.1.27 | MGA_0746 | -

Subsystem: Propanoate metabolism